Pyrimidine catabolism in Escherichia coli DEC5A
Subsystem of AGORA2 Escherichia coli DEC5A, a genome-scale metabolic model of Escherichia coli DEC5A, version 2.01. It holds 16 reactions and 18 genes.

reaction | equation | compartment | EC | gene rule | PMID
2DOHMC5DPT: ATP:2-deoxy-5-hydroxymethylcytidine-5-diphosphate phosphotransferase | 2-Deoxy-5-hydroxymethylcytidine-5-diphosphate + ATP <-> 2-Deoxy-5-hydroxymethylcytidine-5-triphosphate + ADP | cytosol | - | WP_000963837.1 | -
CSND: Cytosine Deaminase | cytosine + Water + proton -> Ammonium + uracil | cytosol | 3.5.4.1 | ECDEC5A_RS22255 or WP_001358763.1 | -
PYNP2r: Pyrimidine-Nucleoside Phosphorylase (Uracil) | hydrogenphosphate + Uridine <-> alpha-D-Ribose 1-phosphate + uracil | cytosol | 2.4.2.2, 2.4.2.3 | WP_000045180.1 or ECDEC5A_RS03640 | -
DCTPAH: dCTP aminohydrolase (dUMP-forming) | dCTP + 2 Water -> dUMP + Ammonium + Diphosphate | cytosol | - | ECDEC5A_RS12275 or WP_000553550.1 | -
NTD1: 5-Nucleotidase (dUMP) | dUMP + Water -> Deoxyuridine + hydrogenphosphate | cytosol | 3.1.3.5, 3.1.3.89 | ECDEC5A_RS21575 or ECDEC5A_RS09375 | -
DHPM1: Dihydropyrimidinase (5, 6-Dihydrouracil) | 5,6-dihydrouracil + Water -> N-carbamoyl-beta-alaninate + proton | cytosol | 3.5.2.2 | ECDEC5A_RS01995 | -
DHPM2: Dihydropyrimidinase (Dihydrothymine) | 5,6-dihydrothymine + Water -> 3-Ureidoisobutyrate + proton | cytosol | 3.5.2.2 | ECDEC5A_RS01995 | -
DUTPDP: DUTP Diphosphatase | dUTP + Water -> dUMP + proton + Diphosphate | cytosol | 3.6.1.-, 3.6.1.23, 3.6.1.9 | (ECDEC5A_RS20160 or WP_000976070.1) or (ECDEC5A_RS07305 or WP_001281927.1 or WP_001301859.1) | -
MCSNAH1r: 5-Methylcytosine aminohydrolase | 5-Methylcytosine + Water + proton -> Ammonium + Thymine | cytosol | 3.5.4.1 | ECDEC5A_RS22255 or WP_001358763.1 | -
TMDPP: Thymidine Phosphorylase | hydrogenphosphate + Thymidine <-> 2-Deoxy-D-ribose 1-phosphate + Thymine | cytosol | 2.4.2.2, 2.4.2.4 | WP_000477811.1 or ECDEC5A_RS00875 | -
NTD2: 5-Nucleotidase (UMP) | Water + UMP -> hydrogenphosphate + Uridine | cytosol | 3.1.3.5 | ECDEC5A_RS21575 | -
NTD3: 5-Nucleotidase (dCMP) | dCMP + Water -> Deoxycytidine + hydrogenphosphate | cytosol | 3.1.3.5, 3.1.3.89 | ECDEC5A_RS21575 | -
DCYTD: Deoxycytidine Deaminase | Deoxycytidine + Water + proton -> Deoxyuridine + Ammonium | cytosol | 3.5.4.5 | (WP_000553550.1 or ECDEC5A_RS12275) or ECDEC5A_RS21325 | -
NTD4: 5-Nucleotidase (CMP) | CMP + Water -> Cytidine + hydrogenphosphate | cytosol | 3.1.3.5, 3.1.3.91 | ECDEC5A_RS21575 | -
CYTD: Cytidine Deaminase | Cytidine + Water + proton -> Ammonium + Uridine | cytosol | 3.5.4.5 | (WP_000553550.1 or ECDEC5A_RS12275) or ECDEC5A_RS21325 | -
NTD5: 5-Nucleotidase (dTMP) | dTMP + Water -> hydrogenphosphate + Thymidine | cytosol | 3.1.3.35, 3.1.3.5, 3.1.3.89 | ECDEC5A_RS21575 | -

Genes: WP_000963837.1, ECDEC5A_RS22255, WP_001358763.1, WP_000553550.1, ECDEC5A_RS12275, ECDEC5A_RS21325, ECDEC5A_RS01995, ECDEC5A_RS20160, WP_000976070.1, ECDEC5A_RS07305, WP_001281927.1, WP_001301859.1, ECDEC5A_RS21575, ECDEC5A_RS09375, WP_000045180.1, ECDEC5A_RS03640, WP_000477811.1, ECDEC5A_RS00875